Styrene degradation in Cyanothece sp. (strain PCC 8802)
Subsystem of Path2Models BMID000000141964, a genome-scale metabolic model of Cyanothece sp. (strain PCC 8802). It holds 2 reactions and 2 genes.
The model assigns no subsystems; reactions are grouped by the KEGG pathway of their KEGG reaction, so a group may be only a fragment of its pathway. Arrows are two-way because the pipeline did not curate directions.

1. 2-phenylacetamide amidohydrolase, EC 3.5.1.4
   H(+) + H2O + 2-phenylacetamide ⇌ H(+) + NH4(+) + phenylacetate  (intracellular)
   Genes: Cyan8802_1403

2. R05551, EC 3.5.1.4, 3.5.1.49
   H2O + acrylamide ⇌ acrylate + NH4(+)  (intracellular)
   Genes: Cyan8802_1403 or MetaCyc_GJC3_1412_MONOMER